B. uniformis ATCC 8492 (complicatedZ/CGP): Exchange and demand reactions
Organism: an organism or community that the file does not name
61 reactions.

Boundary reactions, extracellular, both ways: H+; Adenosine; Fumarate; Urea; Succinate; Pb; Deoxyuridine; PPi; Cd2+; Cbl; Inosine; H2O; Cytidine; Cu2+; Thymidine; chromate; NH3; K+; Phosphate; Deoxyadenosine; Zn2+; Uridine; D-Glucose; Deoxycytidine; Dulcose; Spermidine; Xylose; Deoxyguanosine; Putrescine; Glucuronate; Deoxyinosine; D-Galacturonate; Galactose; Fe2+; Na+; Mn2+; Guanosine; Cl-; Hg2+; D-Malate; L-Fucose; Sulfate; Vitamin B12; L-Rhamnose; L-Lysine; Adenine; Calomide; Oxalate; Formate; Mg; fe3; O2; Methanol; CO2; Enterobactin; Fe-enterochlin.
Boundary reactions, cytosol, leaves the system: S-Adenosyl-4-methylthio-2-oxobutanoate; Biomass; glycogen(n-1); 5'-Deoxyadenosine; p-Cresol.